One subsystem of Pseudomonas_aeruginosa_W91453_SEED_model (liaochen1988/Source_code_for_Pseudomonas_Metabolomics_Paper), a genome-scale metabolic model of Pseudomonas aeruginosa: 22 reactions and 33 genes.
The model file names no subsystems; reactions are grouped by the subsystem or pathway that their identifiers have in BiGG, VMH, KEGG or MetaCyc, so a group may be only a fragment of its pathway.

1. (2S,3S)-3-hydroxy-2-methylbutanoyl-CoA:NAD+ oxidoreductase, EC 1.1.1.178, 1.1.1.35
   NAD + 2-methyl-3-hydroxy-butyryl-CoA <-> NADH + H+ + 2-Methylacetoacetyl-CoA  (cytosol_0)
   Genes: ((fig|287.6639.peg.4076 or fig|287.6639.peg.2095 or fig|287.6639.peg.6393 or fig|287.6639.peg.3021 or fig|287.6639.peg.3961) and unknown gene) or (fig|287.6639.peg.6393 or fig|287.6639.peg.3961 or fig|287.6639.peg.3021 or fig|287.6639.peg.4076 or fig|287.6639.peg.2095)

2. acetyl CoA propanoyl CoA 2 C acetyltransferase, EC 2.3.1.16, 2.3.1.9
   Acetyl-CoA + Propionyl-CoA <-> CoA + 2-Methylacetoacetyl-CoA  (cytosol_0)
   Genes: fig|287.6639.peg.3962 or fig|287.6639.peg.3022 or fig|287.6639.peg.1174 or fig|287.6639.peg.1644 or fig|287.6639.peg.2096 or fig|287.6639.peg.5907

3. 2 methylpropanoyl CoA enzyme N6 dihydrolipoyllysine S 2 methylpropanoyltransferase, EC 2.3.1.168
   Dihydrolipoamide + Isobutyryl-CoA <-> CoA + S-(2-Methylpropionyl)-dihydrolipoamide  (cytosol_0)
   Genes: fig|287.6639.peg.3351 or fig|287.6639.peg.1683

4. rxn07431, EC 1.2.4.4
   Lipoamide + 2-Methyl-1-hydroxypropyl-TPP <-> TPP + S-(2-Methylpropionyl)-dihydrolipoamide  (cytosol_0)
   Genes: (fig|287.6639.peg.1682 or fig|287.6639.peg.3352) and (fig|287.6639.peg.1681 or fig|287.6639.peg.3353)

5. rxn07434, EC 1.2.4.4
   TPP + H+ + 3MOP -> CO2 + 2-Methyl-1-hydroxybutyl-TPP  (cytosol_0)
   Genes: (fig|287.6639.peg.3353 or fig|287.6639.peg.1681) and (fig|287.6639.peg.3352 or fig|287.6639.peg.1682)

6. rxn07435, EC 1.2.4.4
   Lipoamide + 2-Methyl-1-hydroxybutyl-TPP <-> TPP + S-(2-Methylbutanoyl)-dihydrolipoamide-E  (cytosol_0)
   Genes: (fig|287.6639.peg.1682 or fig|287.6639.peg.3352) and (fig|287.6639.peg.1681 or fig|287.6639.peg.3353)

7. rxn07433, EC 1.2.4.4
   Lipoamide + 3-Methyl-1-hydroxybutyl-TPP <-> TPP + S-(3-Methylbutanoyl)-dihydrolipoamide-E  (cytosol_0)
   Genes: (fig|287.6639.peg.1682 or fig|287.6639.peg.3352) and (fig|287.6639.peg.3353 or fig|287.6639.peg.1681)

8. rxn07430, EC 1.2.4.4
   TPP + H+ + 3-Methyl-2-oxobutanoate -> CO2 + 2-Methyl-1-hydroxypropyl-TPP  (cytosol_0)
   Genes: (fig|287.6639.peg.1682 or fig|287.6639.peg.3352) and (fig|287.6639.peg.3353 or fig|287.6639.peg.1681)

9. rxn07432, EC 1.2.4.4
   TPP + H+ + 4MOP -> CO2 + 3-Methyl-1-hydroxybutyl-TPP  (cytosol_0)
   Genes: (fig|287.6639.peg.1681 or fig|287.6639.peg.3353) and (fig|287.6639.peg.1682 or fig|287.6639.peg.3352)

10. 3 methylbutanoyl CoA enzyme N6 dihydrolipoyllysine S 3 methylbutanoyltransferase, EC 2.3.1.168
   Dihydrolipoamide + Isovaleryl-CoA <-> CoA + S-(3-Methylbutanoyl)-dihydrolipoamide-E  (cytosol_0)
   Genes: fig|287.6639.peg.3351 or fig|287.6639.peg.1683

11. S 2 methylbutanoyl CoA enzyme N6 dihydrolipoyllysine S 2 methylbutanoyltransferase, EC 2.3.1.168
   Dihydrolipoamide + 2-Methylbutyryl-CoA <-> CoA + S-(2-Methylbutanoyl)-dihydrolipoamide-E  (cytosol_0)
   Genes: fig|287.6639.peg.3351 or fig|287.6639.peg.1683

12. S 3 Hydroxy 3 methylglutaryl CoA hydro lyase trans 3 methylglutaconyl CoA forming, EC 4.2.1.18
   HMG-CoA <-> H2O + 3-Methylglutaconyl-CoA  (cytosol_0)
   Genes: fig|287.6639.peg.3662 or fig|287.6639.peg.3662

13. 3-Methylcrotonoyl-CoA:carbon-dioxide ligase (ADP-forming), EC 6.4.1.4
   ATP + H2CO3 + Dimethylacryloyl-CoA <-> ADP + Phosphate + H+ + 3-Methylglutaconyl-CoA  (cytosol_0)
   Genes: fig|287.6639.peg.3663 or (fig|287.6639.peg.3661 and unknown gene)

14. L-Isoleucine:2-oxoglutarate aminotransferase, EC 2.6.1.42
   2-Oxoglutarate + L-Isoleucine <-> L-Glutamate + 3MOP  (cytosol_0)
   Genes: fig|287.6639.peg.6145

15. L-Valine:2-oxoglutarate aminotransferase, EC 2.6.1.42, 2.6.1.6
   2-Oxoglutarate + L-Valine <-> L-Glutamate + 3-Methyl-2-oxobutanoate  (cytosol_0)
   Genes: fig|287.6639.peg.6145

16. L-Leucine:2-oxoglutarate aminotransferase, EC 2.6.1.42, 2.6.1.6, 2.6.1.67
   2-Oxoglutarate + L-Leucine <-> L-Glutamate + 4MOP  (cytosol_0)
   Genes: fig|287.6639.peg.6145

17. (S)-3-Hydroxyisobutyryl-CoA hydro-lyase, EC 4.2.1.17
   H2O + Methacrylyl-CoA <-> (S)-3-Hydroxyisobutyryl-CoA  (cytosol_0)
   Genes: fig|287.6639.peg.6393 or fig|287.6639.peg.2833 or fig|287.6639.peg.5249 or fig|287.6639.peg.3961 or fig|287.6639.peg.4701 or fig|287.6639.peg.2095 or fig|287.6639.peg.1673 or fig|287.6639.peg.2325

18. (S)-3-Hydroxyisobutyryl-CoA hydrolase, EC 3.1.2.4
   H2O + (S)-3-Hydroxyisobutyryl-CoA -> CoA + H+ + 3-Hydroxyisobutyrate  (cytosol_0)
   Genes: fig|287.6639.peg.5021 or fig|287.6639.peg.5021

19. (2S,3S)-3-Hydroxy-2-methylbutanoyl-CoA hydro-liase, EC 4.2.1.17
   2-methyl-3-hydroxy-butyryl-CoA <-> H2O + Tiglyl-CoA  (cytosol_0)
   Genes: fig|287.6639.peg.6393 or fig|287.6639.peg.2833 or fig|287.6639.peg.5249 or fig|287.6639.peg.3961 or fig|287.6639.peg.4701 or fig|287.6639.peg.2095 or fig|287.6639.peg.1673 or fig|287.6639.peg.2325

20. 3-Methylbutanoyl-CoA:(acceptor) 2,3-oxidoreductase, EC 1.3.8.4, 1.3.99.10, 1.3.99.3
   FADH2 + Dimethylacryloyl-CoA -> FAD + H+ + Isovaleryl-CoA  (cytosol_0)
   Genes: fig|287.6639.peg.3660

21. L-Alanine:3-oxopropanoate aminotransferase, EC 2.6.1.18
   L-Alanine + 3-Oxo-2-methylpropanoate <-> Pyruvate + L-3-Amino-isobutyrate  (cytosol_0)
   Genes: fig|287.6639.peg.6555 or fig|287.6639.peg.156 or fig|287.6639.peg.245 or fig|287.6639.peg.325

22. (2S)-alpha-Leucine 2,3-aminomutase, EC 5.4.3.7
   L-Leucine <-> L-beta-Leucine  (cytosol_0)
   Genes: fig|287.6639.peg.760

Genes: fig|287.6639.peg.1682, fig|287.6639.peg.3352, fig|287.6639.peg.1681, fig|287.6639.peg.3353, fig|287.6639.peg.5021, fig|287.6639.peg.4076, fig|287.6639.peg.2095, fig|287.6639.peg.6393, fig|287.6639.peg.3021, fig|287.6639.peg.3961, fig|287.6639.peg.3351, fig|287.6639.peg.1683, fig|287.6639.peg.3662, fig|287.6639.peg.6145, fig|287.6639.peg.2833, fig|287.6639.peg.5249, fig|287.6639.peg.4701, fig|287.6639.peg.1673, fig|287.6639.peg.2325, fig|287.6639.peg.3660, fig|287.6639.peg.6555, fig|287.6639.peg.156, fig|287.6639.peg.245, fig|287.6639.peg.325, fig|287.6639.peg.3663, fig|287.6639.peg.3661, fig|287.6639.peg.760, fig|287.6639.peg.3962, fig|287.6639.peg.3022, fig|287.6639.peg.1174, fig|287.6639.peg.1644, fig|287.6639.peg.2096, fig|287.6639.peg.5907

Subsystem: Valine, leucine and isoleucine degradation